AGORA2 Escherichia coli KTE78: Vitamin A metabolism
Organism: Escherichia coli KTE78
6 reactions and 13 genes.

- NAD+ + All-trans-Retinol ⇌ H+ + NADH + All-trans-Retinal in the cytosol. Retinol Dehydrogenase (All-Trans) (EC 1.1.1.1, 1.1.1.105), encoded by A1US_RS12805 or WP_001589580.1 or WP_000645196.1 or WP_000855625.1 or A1US_RS02300 or A1US_RS20855 or A1US_RS13840 or A1US_RS18310.
- H2O + NAD+ + All-trans-Retinal → 2 H+ + NADH + all-trans-retinoate in the cytosol. Retinal Dehydrogenase (EC 1.2.1.36), encoded by WP_001590117.1 or A1US_RS13280.
- All-trans-Retinol ⇌ 11-cis-retinol in the cytosol. Retinol Isomerase (11-Cis) (EC 5.2.1.7), encoded by WP_001216325.1.
- Palmitoyl-CoA (n-C16:0CoA) + 11-cis-retinol ⇌ 11-Cis-Retinyl-Palmitate + CoA in the cytosol. Long-Chain-Alcohol O-Fatty-Acyltransferase (EC 2.3.1.75, 2.3.1.76, 2.3.1.135), encoded by WP_000086733.1 or A1US_RS08745.
- Acyl coenzyme A + All-trans-Retinol ⇌ Retinyl Ester + CoA + H+ in the cytosol. Acyl-CoA:retinol O-acyltransferase, encoded by WP_000086733.1 or A1US_RS08745.
- 9-cis-Retinal + H2O + NAD+ ⇌ 9-cis-retinoate + 2 H+ + NADH in the cytosol. retinal:NAD+ oxidoreductase, encoded by WP_001590117.1 or A1US_RS13280.